AGORA2 Enterococcus faecalis TX4244: ROS detoxification
Organism: Enterococcus faecalis TX4244
3 reactions and 7 genes.

1. Superoxide Dismutase (SPODM), EC 1.15.1.1
   2 proton + 2 superoxide -> Hydrogen peroxide + O2  (cytosol)
   Genes: HMPREF9497_RS14160 or WP_002361201.1
   KEGG R00275; MetaNetX MNXR104498

2. hydrogen peroxide reductase (thioredoxin) (THIORDXi), EC 1.11.1.7
   Hydrogen peroxide + Reduced thioredoxin -> 2 Water + Oxidized thioredoxin  (cytosol)
   Genes: WP_002361283.1 or HMPREF9497_RS10210 or WP_002369662.1
   MetaNetX MNXR84323

3. Hydrogen-Peroxide:Hydrogen-Peroxide Oxidoreductase Ec:1.11.1.6 (r0010)
   2 Hydrogen peroxide -> 2 Water + O2  (cytosol)
   Genes: (HMPREF9497_RS10780 or WP_002394461.1) or (HMPREF9497_RS10780 or WP_002394461.1)
   MetaNetX MNXR1045

Genes: HMPREF9497_RS14160, WP_002361201.1, WP_002361283.1, HMPREF9497_RS10210, WP_002369662.1, HMPREF9497_RS10780, WP_002394461.1